One subsystem of KBase model GCF_000503895.1, a genome-scale metabolic model of Hyphomicrobium nitrativorans NL23: 91 reactions and 12 genes.
The model file names no subsystems; reactions are grouped by the subsystem or pathway that their identifiers have in BiGG, VMH, KEGG or MetaCyc, so a group may be only a fragment of its pathway.

1. Lysophospholipase L1 (2-acylglycerophosphoethanolamine, n-C16:1) (periplasm), EC 3.1.1.5
   H2O + 1-Acyl-sn-glycero-3-phosphoethanolamine hexadec-9-enoyl ⇌ H+ + Glycerophosphoethanolamine + hexadecenoate  (cytosol)
   Genes: W911_RS14945

2. Lysophospholipase L2 (2-acylglycerophosphoethanolamine, n-C12:0), EC 3.1.1.5
   H2O + 2-Acyl-sn-glycero-3-phosphoethanolamine dodecanoyl ⇌ H+ + Glycerophosphoethanolamine + ddca  (cytosol)
   Genes: W911_RS14945

3. Lysophospholipase L1 (2-acylglycerophosphoethanolamine, n-C18:1) (periplasm), EC 3.1.1.5
   H2O + L-2-Lysophosphatidylethanolamine ⇌ H+ + Glycerophosphoethanolamine + octadecenoate  (cytosol)
   Genes: W911_RS14945

4. Lysophospholipase L2 (2-acylglycerophosphoethanolamine, n-C16:0), EC 3.1.1.5
   H2O + 2-Acyl-sn-glycero-3-phosphoethanolamine (n-C16:0) ⇌ H+ + Palmitate + Glycerophosphoethanolamine  (cytosol)
   Genes: W911_RS14945

5. Lysophospholipase L1 (2-acylglycerophosphotidate, n-C16:0) (periplasm), EC 3.1.1.5
   H2O + 1-hexadecanoyl-sn-glycerol 3-phosphate ⇌ 2 H+ + Glycerol-3-phosphate + Palmitate  (cytosol)
   Genes: W911_RS14945

6. Lysophospholipase L2 (2-acylglycerophosphotidate, n-C12:0), EC 3.1.1.5
   H2O + 2-dodecanoyl-sn-glycerol 3-phosphate ⇌ 2 H+ + Glycerol-3-phosphate + ddca  (cytosol)
   Genes: W911_RS14945

7. Lysophospholipase L1 (2-acylglycerophosphotidate, n-C12:0) (periplasm), EC 3.1.1.5
   H2O + 1-dodecanoyl-sn-glycerol 3-phosphate ⇌ H+ + Glycerol-3-phosphate + ddca  (cytosol)
   Genes: W911_RS14945

8. Lysophospholipase L2 (2-acylglycerophosphotidate, n-C18:1), EC 3.1.1.5
   H2O + 2-octadec-11-enoyl-sn-glycerol 3-phosphate ⇌ 2 H+ + Glycerol-3-phosphate + octadecenoate  (cytosol)
   Genes: W911_RS14945

9. Lysophospholipase L1 (2-acylglycerophosphotidate, n-C18:1) (periplasm), EC 3.1.1.5
   H2O + 1-octadec-11-enoyl-sn-glycerol 3-phosphate ⇌ 2 H+ + Glycerol-3-phosphate + octadecenoate  (cytosol)
   Genes: W911_RS14945

10. sn-Glycerol-3-phosphate:NADP+ 2-oxidoreductase, EC 1.1.1.94
   NADP + Glycerol-3-phosphate ⇌ NADPH + H+ + Glycerone-phosphate  (cytosol)
   Genes: W911_RS01195

11. sn-Glycerol-3-phosphate:NAD+ 2-oxidoreductase, EC 1.1.1.8, 1.1.1.94
   NAD + Glycerol-3-phosphate ⇌ NADH + H+ + Glycerone-phosphate  (cytosol)
   Genes: W911_RS01195

12. sn-Glycerol-3-phosphate:(acceptor) 2-oxidoreductase, EC 1.1.5.3, 1.1.99.5
   FAD + H+ + Glycerol-3-phosphate ⇌ Glycerone-phosphate + FADH2  (cytosol)
   Genes: W911_RS13035

13. glycerol-3-phosphate acyltransferase (C18:0), EC 2.3.1.15
   H+ + Glycerol-3-phosphate + Octadecanoyl-ACP → ACP + 1-octadecanoyl-sn-glycerol 3-phosphate  (cytosol)
   Genes: W911_RS14510 and W911_RS16450

14. Lysophospholipase L1 (2-acylglycerophosphotidate, n-C18:0) (periplasm), EC 3.1.1.5
   H2O + 1-octadecanoyl-sn-glycerol 3-phosphate ⇌ H+ + Glycerol-3-phosphate + ocdca  (cytosol)
   Genes: W911_RS14945

15. Phosphatidylglycerol synthase (n-C16:0), EC 2.7.8.5
   Glycerol-3-phosphate + CDP-1,2-dihexadecanoylglycerol ⇌ CMP + Phosphatidylglycerophosphate dihexadecanoyl  (cytosol)
   Genes: W911_RS06565 and W911_RS06370

16. Phosphatidylglycerol synthase (n-C18:1), EC 2.7.8.5
   Glycerol-3-phosphate + CDP-1,2-dioctadec-11-enoylglycerol ⇌ CMP + Phosphatidylglycerophosphate dioctadec-11-enoyl  (cytosol)
   Genes: W911_RS06565 and W911_RS06370

17. Lysophospholipase L2 (2-acylglycerophosphotidate, n-C18:0), EC 3.1.1.5
   H2O + 2-octadecanoyl-sn-glycerol 3-phosphate ⇌ 2 H+ + Glycerol-3-phosphate + ocdca  (cytosol)
   Genes: W911_RS14945

18. Lysophospholipase L2 (2-acylglycerophosphotidate, n-C16:1), EC 3.1.1.5
   H2O + 2-hexadec-9-enoyl-sn-glycerol 3-phosphate ⇌ 2 H+ + Glycerol-3-phosphate + hexadecenoate  (cytosol)
   Genes: W911_RS14945

19. glycerol-3-phosphate acyltransferase (C12:0), EC 2.3.1.15
   Glycerol-3-phosphate + Dodecanoyl-ACP → ACP + 1-dodecanoyl-sn-glycerol 3-phosphate  (cytosol)
   Genes: W911_RS14510 and W911_RS16450

20. 1-tetradecanoyl-sn-glycerol 3-phosphate O-acyltransferase (n-C12:0), EC 2.3.1.51
   H+ + Dodecanoyl-ACP + 1-dodecanoyl-sn-glycerol 3-phosphate → ACP + 1,2-didodecanoyl-sn-glycerol 3-phosphate  (cytosol)
   Genes: W911_RS07320

21. CDP-diacylglycerol synthetase (n-C12:0), EC 2.7.7.41
   CTP + 1,2-didodecanoyl-sn-glycerol 3-phosphate ⇌ PPi + H+ + CDP-1,2-didodecanoylglycerol  (cytosol)
   Genes: W911_RS13255

22. Phosphatidylserine syntase (n-C12:0), EC 2.7.8.8
   L-Serine + CDP-1,2-didodecanoylglycerol → CMP + 2 H+ + phosphatidylserine didodecanoyl  (cytosol)
   Genes: W911_RS15325

23. Phosphatidylserine decarboxylase (n-C12:0), EC 4.1.1.65
   2 H+ + phosphatidylserine didodecanoyl ⇌ CO2 + phosphatidylethanolamine didodecanoyl  (cytosol)
   Genes: W911_RS15320

24. Phosphatidylglycerol synthase (n-C12:0), EC 2.7.8.5
   Glycerol-3-phosphate + CDP-1,2-didodecanoylglycerol ⇌ CMP + Phosphatidylglycerophosphate didodecanoyl  (cytosol)
   Genes: W911_RS06565 and W911_RS06370

25. Phosphatidylglycerol synthase (n-C18:0), EC 2.7.8.5
   Glycerol-3-phosphate + CDP-1,2-dioctadecanoylglycerol ⇌ CMP + Phosphatidylglycerophosphate dioctadecanoyl  (cytosol)
   Genes: W911_RS06565 and W911_RS06370

26. phosphatidylglycerol phosphate phosphatase (n-C18:0), EC 3.1.3.27
   H2O + Phosphatidylglycerophosphate dioctadecanoyl → Phosphate + H+ + Phosphatidylglycerol dioctadecanoyl  (cytosol)

27. Lysophospholipase L2 (2-acylglycerophosphotidate, n-C16:0), EC 3.1.1.5
   H2O + 2-hexadecanoyl-sn-glycerol 3-phosphate ⇌ 2 H+ + Glycerol-3-phosphate + Palmitate  (cytosol)
   Genes: W911_RS14945

28. glycerol-3-phosphate acyltransferase (C14:0), EC 2.3.1.15
   Glycerol-3-phosphate + Myristoyl-ACP → ACP + 1-tetradecanoyl-sn-glycerol 3-phosphate  (cytosol)
   Genes: W911_RS14510 and W911_RS16450

29. 1-tetradecanoyl-sn-glycerol 3-phosphate O-acyltransferase (n-C14:0), EC 2.3.1.51
   H+ + Myristoyl-ACP + 1-tetradecanoyl-sn-glycerol 3-phosphate → ACP + 1,2-ditetradecanoyl-sn-glycerol 3-phosphate  (cytosol)
   Genes: W911_RS07320

30. CDP-diacylglycerol synthetase (n-C14:0), EC 2.7.7.41
   CTP + 1,2-ditetradecanoyl-sn-glycerol 3-phosphate ⇌ PPi + H+ + CDP-1,2-ditetradecanoylglycerol  (cytosol)
   Genes: W911_RS13255

31. Phosphatidylserine syntase (n-C14:0), EC 2.7.8.8
   L-Serine + CDP-1,2-ditetradecanoylglycerol → CMP + 2 H+ + phosphatidylserine ditetradecanoyl  (cytosol)
   Genes: W911_RS15325

32. Phosphatidylserine decarboxylase (n-C14:0), EC 4.1.1.65
   2 H+ + phosphatidylserine ditetradecanoyl ⇌ CO2 + phosphatidylethanolamine ditetradecanoyl  (cytosol)
   Genes: W911_RS15320

33. Phosphatidylglycerol synthase (n-C14:0), EC 2.7.8.5
   Glycerol-3-phosphate + CDP-1,2-ditetradecanoylglycerol ⇌ CMP + Phosphatidylglycerophosphate ditetradecanoyl  (cytosol)
   Genes: W911_RS06565 and W911_RS06370

34. Lysophospholipase L1 (2-acylglycerophosphotidate, n-C14:0) (periplasm), EC 3.1.1.5
   H2O + 1-tetradecanoyl-sn-glycerol 3-phosphate ⇌ H+ + Glycerol-3-phosphate + Myristic acid  (cytosol)
   Genes: W911_RS14945

35. glycerol-3-phosphate acyltransferase (C18:1), EC 2.3.1.15
   2 H+ + Glycerol-3-phosphate + Octadecenoyl-ACP → ACP + 1-octadec-11-enoyl-sn-glycerol 3-phosphate  (cytosol)
   Genes: W911_RS14510 and W911_RS16450

36. 1-octadec-7-enoyl-sn-glycerol 3-phosphate O-acyltransferase (n-C18:1), EC 2.3.1.51
   H+ + Octadecenoyl-ACP + 1-octadec-11-enoyl-sn-glycerol 3-phosphate → ACP + 1,2-dioctadec-11-enoyl-sn-glycerol 3-phosphate  (cytosol)
   Genes: W911_RS07320

37. CDP-diacylglycerol synthetase (n-C18:1), EC 2.7.7.41
   CTP + 1,2-dioctadec-11-enoyl-sn-glycerol 3-phosphate ⇌ PPi + H+ + CDP-1,2-dioctadec-11-enoylglycerol  (cytosol)
   Genes: W911_RS13255

38. Phosphatidylserine syntase (n-C18:1), EC 2.7.8.8
   L-Serine + CDP-1,2-dioctadec-11-enoylglycerol → CMP + 2 H+ + phosphatidylserine dioctadec-11-enoyl  (cytosol)
   Genes: W911_RS15325

39. Phosphatidylserine decarboxylase (n-C18:1), EC 4.1.1.65
   2 H+ + phosphatidylserine dioctadec-11-enoyl ⇌ CO2 + phosphatidylethanolamine dioctadec-11-enoyl  (cytosol)
   Genes: W911_RS15320

40. Phosphatidylglycerol synthase (n-C14:1), EC 2.7.8.5
   Glycerol-3-phosphate + CDP-1,2-ditetradec-7-enoylglycerol ⇌ CMP + Phosphatidylglycerophosphate ditetradec-7-enoyl  (cytosol)
   Genes: W911_RS06565 and W911_RS06370

41. Lysophospholipase L2 (2-acylglycerophosphotidate, n-C14:0), EC 3.1.1.5
   H2O + 2-tetradecanoyl-sn-glycerol 3-phosphate ⇌ 2 H+ + Glycerol-3-phosphate + Myristic acid  (cytosol)
   Genes: W911_RS14945

42. glycerol-3-phosphate acyltransferase (C14:1), EC 2.3.1.15
   2 H+ + Glycerol-3-phosphate + Tetradecenoyl-ACP → ACP + 1-tetradec-7-enoyl-sn-glycerol 3-phosphate  (cytosol)
   Genes: W911_RS14510 and W911_RS16450

43. Lysophospholipase L1 (2-acylglycerophosphotidate, n-C14:1) (periplasm), EC 3.1.1.5
   H2O + 1-tetradec-7-enoyl-sn-glycerol 3-phosphate → 2 H+ + Glycerol-3-phosphate + tetradecenoate  (cytosol)
   Genes: W911_RS14945

44. glycerol-3-phosphate acyltransferase (C16:1), EC 2.3.1.15
   2 H+ + Glycerol-3-phosphate + Hexadecenoyl-ACP → ACP + 1-hexadec-9-enoyl-sn-glycerol 3-phosphate  (cytosol)
   Genes: W911_RS14510 and W911_RS16450

45. 1-hexadec-7-enoyl-sn-glycerol 3-phosphate O-acyltransferase (n-C16:1), EC 2.3.1.51
   H+ + Hexadecenoyl-ACP + 1-hexadec-9-enoyl-sn-glycerol 3-phosphate → ACP + 1,2-dihexadec-9-enoyl-sn-glycerol 3-phosphate  (cytosol)
   Genes: W911_RS07320

46. CDP-diacylglycerol synthetase (n-C16:1), EC 2.7.7.41
   CTP + 1,2-dihexadec-9-enoyl-sn-glycerol 3-phosphate ⇌ PPi + H+ + CDP-1,2-dihexadec-9-enoylglycerol  (cytosol)
   Genes: W911_RS13255

47. Phosphatidylserine syntase (n-C16:1), EC 2.7.8.8
   L-Serine + CDP-1,2-dihexadec-9-enoylglycerol → CMP + 2 H+ + phosphatidylserine dihexadec-9-enoyl  (cytosol)
   Genes: W911_RS15325

48. Phosphatidylserine decarboxylase (n-C16:1), EC 4.1.1.65
   2 H+ + phosphatidylserine dihexadec-9-enoyl ⇌ CO2 + phosphatidylethanolamine dihexadec-9enoyl  (cytosol)
   Genes: W911_RS15320

49. Phosphatidylglycerol synthase (n-C16:1), EC 2.7.8.5
   Glycerol-3-phosphate + CDP-1,2-dihexadec-9-enoylglycerol ⇌ CMP + Phosphatidylglycerophosphate dihexadec-9-enoyl  (cytosol)
   Genes: W911_RS06565 and W911_RS06370

50. Lysophospholipase L1 (2-acylglycerophosphotidate, n-C16:1) (periplasm), EC 3.1.1.5
   H2O + 1-hexadec-9-enoyl-sn-glycerol 3-phosphate ⇌ 2 H+ + Glycerol-3-phosphate + hexadecenoate  (cytosol)
   Genes: W911_RS14945

51. glycerol-3-phosphate acyltransferase (C16:0), EC 2.3.1.15
   2 H+ + Glycerol-3-phosphate + Palmitoyl-ACP → ACP + 1-hexadecanoyl-sn-glycerol 3-phosphate  (cytosol)
   Genes: W911_RS14510 and W911_RS16450

52. 1-hexadecanoyl-sn-glycerol 3-phosphate O-acyltransferase (n-C16:0), EC 2.3.1.51
   H+ + Palmitoyl-ACP + 1-hexadecanoyl-sn-glycerol 3-phosphate → ACP + 1,2-dihexadecanoyl-sn-glycerol 3-phosphate  (cytosol)
   Genes: W911_RS07320

53. CDP-diacylglycerol synthetase (n-C16:0), EC 2.7.7.41
   CTP + 1,2-dihexadecanoyl-sn-glycerol 3-phosphate ⇌ PPi + H+ + CDP-1,2-dihexadecanoylglycerol  (cytosol)
   Genes: W911_RS13255

54. Phosphatidylserine syntase (n-C16:0), EC 2.7.8.8
   L-Serine + CDP-1,2-dihexadecanoylglycerol → CMP + 2 H+ + phosphatidylserine dihexadecanoyl  (cytosol)
   Genes: W911_RS15325

55. Phosphatidylserine decarboxylase (n-C16:0), EC 4.1.1.65
   2 H+ + phosphatidylserine dihexadecanoyl ⇌ CO2 + phosphatidylethanolamine dihexadecanoyl  (cytosol)
   Genes: W911_RS15320

56. Lysophospholipase L1 (2-acylglycerophosphoglycerol, n-C16:1) (periplasm), EC 3.1.1.5
   H2O + 1-Acyl-sn-glycero-3-phosphoglycerol hexadec-9-enoyl ⇌ H+ + Glycerophosphoglycerol + hexadecenoate  (cytosol)
   Genes: W911_RS14945

57. Glycerophosphodiester phosphodiesterase (Glycerophosphoglycerol), EC 3.1.4.46
   H2O + Glycerophosphoglycerol → H+ + Glycerol-3-phosphate + Glycerol  (cytosol)
   Genes: W911_RS09835

58. Lysophospholipase L2 (2-acylglycerophosphoglycerol, n-C12:0), EC 3.1.1.5
   H2O + 2-Acyl-sn-glycero-3-phosphoglycerol dodecanoyl ⇌ H+ + ddca + Glycerophosphoglycerol  (cytosol)
   Genes: W911_RS14945

59. Lysophospholipase L1 (2-acylglycerophosphoethanolamine, n-C12:0) (periplasm), EC 3.1.1.5
   H2O + 1-Acyl-sn-glycero-3-phosphoethanolamine dodecanoyl ⇌ H+ + Glycerophosphoethanolamine + ddca  (cytosol)
   Genes: W911_RS14945

60. Lysophospholipase L2 (2-acylglycerophosphoethanolamine, n-C18:1), EC 3.1.1.5
   H2O + 2-Acyl-sn-glycero-3-phosphoethanolamine octadec-11-enoyl ⇌ H+ + Glycerophosphoethanolamine + octadecenoate  (cytosol)
   Genes: W911_RS14945

61. Lysophospholipase L2 (2-acylglycerophosphoethanolamine, n-C14:0), EC 3.1.1.5
   H2O + 2-Acyl-sn-glycero-3-phosphoethanolamine tetradecanoyl ⇌ H+ + Glycerophosphoethanolamine + Myristic acid  (cytosol)
   Genes: W911_RS14945

62. Lysophospholipase L2 (2-acylglycerophosphoethanolamine, n-C18:0), EC 3.1.1.5
   H2O + 2-Acyl-sn-glycero-3-phosphoethanolamine (n-C18:0) ⇌ H+ + Glycerophosphoethanolamine + ocdca  (cytosol)
   Genes: W911_RS14945

63. Lysophospholipase L1 (2-acylglycerophosphoethanolamine, n-C14:0) (periplasm), EC 3.1.1.5
   H2O + 1-Acyl-sn-glycero-3-phosphoethanolamine tetradecanoyl ⇌ H+ + Glycerophosphoethanolamine + Myristic acid  (cytosol)
   Genes: W911_RS14945

64. sn-Glycero-3-phosphoethanolamine glycerophosphohydrolase, EC 3.1.4.2, 3.1.4.46
   H2O + Glycerophosphoethanolamine → H+ + Glycerol-3-phosphate + Aminoethanol  (cytosol)
   Genes: W911_RS09835

65. Lysophospholipase L1 (2-acylglycerophosphoethanolamine, n-C16:0) (periplasm), EC 3.1.1.5
   H2O + 1-Acyl-sn-glycero-3-phosphoethanolamine hexadecanoyl ⇌ H+ + Palmitate + Glycerophosphoethanolamine  (cytosol)
   Genes: W911_RS14945

66. Lysophospholipase L1 (2-acylglycerophosphoglycerol, n-C16:0) (periplasm), EC 3.1.1.5
   H2O + 1-Acyl-sn-glycero-3-phosphoglycerol hexadecanoyl ⇌ H+ + Palmitate + Glycerophosphoglycerol  (cytosol)
   Genes: W911_RS14945

67. Lysophospholipase L2 (2-acylglycerophosphoglycerol, n-C16:0), EC 3.1.1.5
   H2O + 2-Acyl-sn-glycero-3-phosphoglycerol hexadecanoyl ⇌ H+ + Palmitate + Glycerophosphoglycerol  (cytosol)
   Genes: W911_RS14945

68. Lysophospholipase L1 (2-acylglycerophosphoglycerol, n-C18:0) (periplasm), EC 3.1.1.5
   H2O + 1-Acyl-sn-glycero-3-phosphoglycerol octadecanoyl ⇌ H+ + ocdca + Glycerophosphoglycerol  (cytosol)
   Genes: W911_RS14945

69. Lysophospholipase L2 (2-acylglycerophosphoglycerol, n-C18:0), EC 3.1.1.5
   H2O + 2-Acyl-sn-glycero-3-phosphoglycerol octadecanoyl ⇌ H+ + ocdca + Glycerophosphoglycerol  (cytosol)
   Genes: W911_RS14945

70. Lysophospholipase L1 (2-acylglycerophosphoglycerol, n-C14:1) (periplasm), EC 3.1.1.5
   H2O + 1-Acyl-sn-glycero-3-phosphoglycerol tetradec-7-enoyl ⇌ H+ + Glycerophosphoglycerol + tetradecenoate  (cytosol)
   Genes: W911_RS14945

71. Lysophospholipase L2 (2-acylglycerophosphoglycerol, n-C14:0), EC 3.1.1.5
   H2O + 2-Acyl-sn-glycero-3-phosphoglycerol tetradecanoyl ⇌ H+ + Glycerophosphoglycerol + Myristic acid  (cytosol)
   Genes: W911_RS14945

72. Lysophospholipase L2 (2-acylglycerophosphoglycerol, n-C18:1), EC 3.1.1.5
   H2O + 2-Acyl-sn-glycero-3-phosphoglycerol octadec-11-enoyl ⇌ H+ + Glycerophosphoglycerol + octadecenoate  (cytosol)
   Genes: W911_RS14945

73. Lysophospholipase L1 (2-acylglycerophosphoglycerol, n-C12:0) (periplasm), EC 3.1.1.5
   H2O + 1-Acyl-sn-glycero-3-phosphoglycerol dodecanoyl ⇌ H+ + ddca + Glycerophosphoglycerol  (cytosol)
   Genes: W911_RS14945

74. Lysophospholipase L1 (2-acylglycerophosphoglycerol, n-C14:0) (periplasm), EC 3.1.1.5
   H2O + 1-Acyl-sn-glycero-3-phosphoglycerol tetradecanoyl ⇌ H+ + Glycerophosphoglycerol + Myristic acid  (cytosol)
   Genes: W911_RS14945

75. Lysophospholipase L1 (2-acylglycerophosphoglycerol, n-C18:1) (periplasm), EC 3.1.1.5
   H2O + 1-Acyl-sn-glycero-3-phosphoglycerol octadec-11-enoyl ⇌ H+ + Glycerophosphoglycerol + octadecenoate  (cytosol)
   Genes: W911_RS14945

76. Lysophospholipase L2 (2-acylglycerophosphoglycerol, n-C16:1), EC 3.1.1.5
   H2O + 2-Acyl-sn-glycero-3-phosphoglycerol hexadec-9-enoyl ⇌ H+ + Glycerophosphoglycerol + hexadecenoate  (cytosol)
   Genes: W911_RS14945

77. Lysophospholipase L2 (2-acylglycerophosphoethanolamine, n-C16:1), EC 3.1.1.5
   H2O + 2-Acyl-sn-glycero-3-phosphoethanolamine hexadec-9-enoyl ⇌ H+ + Glycerophosphoethanolamine + hexadecenoate  (cytosol)
   Genes: W911_RS14945

78. Lysophospholipase L1 (2-acylglycerophosphoethanolamine, n-C14:1) (periplasm), EC 3.1.1.5
   H2O + 1-Acyl-sn-glycero-3-phosphoethanolamine tetradec-7-enoyl ⇌ H+ + Glycerophosphoethanolamine + tetradecenoate  (cytosol)
   Genes: W911_RS14945

79. 1-tetradec-7-enoyl-sn-glycerol 3-phosphate O-acyltransferase (n-C14:1), EC 2.3.1.51
   H+ + Tetradecenoyl-ACP + 1-tetradec-7-enoyl-sn-glycerol 3-phosphate → ACP + 1,2-ditetradec-7-enoyl-sn-glycerol 3-phosphate  (cytosol)
   Genes: W911_RS07320

80. CDP-diacylglycerol synthetase (n-C14:1), EC 2.7.7.41
   CTP + 1,2-ditetradec-7-enoyl-sn-glycerol 3-phosphate ⇌ PPi + H+ + CDP-1,2-ditetradec-7-enoylglycerol  (cytosol)
   Genes: W911_RS13255

81. Phosphatidylserine syntase (n-C14:1), EC 2.7.8.8
   L-Serine + CDP-1,2-ditetradec-7-enoylglycerol → CMP + 2 H+ + phosphatidylserine ditetradec-7-enoyl  (cytosol)
   Genes: W911_RS15325

82. Phosphatidylserine decarboxylase (n-C14:1), EC 4.1.1.65
   2 H+ + phosphatidylserine ditetradec-7-enoyl ⇌ CO2 + phosphatidylethanolamine ditetradec-7-enoyl  (cytosol)
   Genes: W911_RS15320

83. 1-octadecanoyl-sn-glycerol 3-phosphate O-acyltransferase (n-C18:0), EC 2.3.1.51
   2 H+ + Octadecanoyl-ACP + 1-octadecanoyl-sn-glycerol 3-phosphate → ACP + 1,2-dioctadecanoyl-sn-glycerol 3-phosphate  (cytosol)
   Genes: W911_RS07320

84. CDP-diacylglycerol synthetase (n-C18:0), EC 2.7.7.41
   CTP + 1,2-dioctadecanoyl-sn-glycerol 3-phosphate ⇌ PPi + H+ + CDP-1,2-dioctadecanoylglycerol  (cytosol)
   Genes: W911_RS13255

85. Phosphatidylserine syntase (n-C18:0), EC 2.7.8.8
   L-Serine + CDP-1,2-dioctadecanoylglycerol → CMP + 2 H+ + phosphatidylserine dioctadecanoyl  (cytosol)
   Genes: W911_RS15325

86. Phosphatidylserine decarboxylase (n-C18:0), EC 4.1.1.65
   2 H+ + phosphatidylserine dioctadecanoyl ⇌ CO2 + phosphatidylethanolamine dioctadecanoyl  (cytosol)
   Genes: W911_RS15320

87. sn-Glycero-3-phosphocholine glycerophosphohydrolase, EC 3.1.4.2, 3.1.4.46
   H2O + Glycerophosphocholine → H+ + Glycerol-3-phosphate + Choline  (cytosol)
   Genes: W911_RS09835

88. Lysophospholipase L2 (2-acylglycerophosphoglycerol, n-C14:1), EC 3.1.1.5
   H2O + 2-Acyl-sn-glycero-3-phosphoglycerol tetradec-7-enoyl → H+ + Glycerophosphoglycerol + tetradecenoate  (cytosol)
   Genes: W911_RS14945

89. Lysophospholipase L2 (2-acylglycerophosphoethanolamine, n-C14:1), EC 3.1.1.5
   H2O + 2-Acyl-sn-glycero-3-phosphoethanolamine tetradec-7-enoyl → H+ + Glycerophosphoethanolamine + tetradecenoate  (cytosol)
   Genes: W911_RS14945

90. Lysophospholipase L1 (2-acylglycerophosphoethanolamine, n-C18:0) (periplasm), EC 3.1.1.5
   H2O + H+ + L-2-Lysophosphatidylethanolamine → Glycerophosphoethanolamine + ocdca  (cytosol)
   Genes: W911_RS14945

91. Lysophospholipase L2 (2-acylglycerophosphotidate, n-C14:1), EC 3.1.1.5
   H2O + 2-tetradec-7-enoyl-sn-glycerol 3-phosphate → 2 H+ + Glycerol-3-phosphate + tetradecenoate  (cytosol)
   Genes: W911_RS14945

Subsystem: Glycerophospholipid metabolism